One subsystem of Path2Models BMID000000141582, a genome-scale metabolic model of Polaromonas naphthalenivorans (strain CJ2): 14 reactions and 19 genes.
The model assigns no subsystems; reactions are grouped by the KEGG pathway of their KEGG reaction, so a group may be only a fragment of its pathway. Arrows are two-way because the pipeline did not curate directions.

- H(+) + 4-Carboxy-2-hydroxymuconate semialdehyde <-> 3,4-dihydroxybenzoate + dioxygen in the intracellular. Protocatechuate:oxygen 4,5-oxidoreductase (decyclizing) (EC 1.13.11.8), encoded by Pnap_2027 or Pnap_2028 or Pnap_2733 or Pnap_2734 or MetaCyc_GJ8X_2771_MONOMER or MetaCyc_GJ8X_2059_MONOMER or MetaCyc_GJ8X_2060_MONOMER or MetaCyc_GJ8X_2770_MONOMER.
- H(+) + 4,5-dihydroxyphthalate(2-) <-> CO(2) + 3,4-dihydroxybenzoate in the intracellular. 4,5-Dihydroxyphthalate carboxy-lyase (3,4-dihydroxybenzoate-forming) (EC 4.1.1.55), encoded by Pnap_4626 or MetaCyc_GJ8X_4841_MONOMER.
- 2 H(+) + 3-carboxy-cis,cis-muconate(3-) <-> 3,4-dihydroxybenzoate + dioxygen in the intracellular. Protocatechuate:oxygen 3,4-oxidoreductase (decyclizing) (EC 1.13.11.3), no gene assigned.
- 2 H(+) + NADH(2-) + salicylate + dioxygen <-> CO(2) + catechol + H2O + NAD(+) in the intracellular. salicylate,NADH:oxygen oxidoreductase (1-hydroxylating, decarboxylating) (EC 1.14.13.1), encoded by Pnap_3023 or Pnap_3144 or MetaCyc_GJ8X_3190_MONOMER.
- 2 H(+) + NADH(2-) + 1-hydroxy-2-naphthoate + dioxygen <-> CO(2) + H2O + NAD(+) + naphthalene-1,2-diol in the intracellular. 1-hydroxy-2-naphthoate,NADH:oxygen oxidoreductase (2-hydroxylating, decarboxylating) (EC 1.14.13.1, 1.14.13.135), encoded by Pnap_3023 or Pnap_3144.
- H(+) + 4-Hydroxyphthalate <-> CO(2) + 3-hydroxybenzoate in the intracellular. 4-Hydroxyphthalate carboxy-lyase (EC 4.1.1.55), encoded by Pnap_4626.
- H(+) + NADH(2-) + 1,2-Anthracenediol <-> cis-anthracene dihydrodiol + NAD(+) in the intracellular. anthracene cis-1,2-dihydrodiol:NAD+ 1,2-oxidoreductase (EC 1.3.1.29), encoded by Pnap_2483.
- H(+) + NADH(2-) + dioxygen + acene <-> cis-anthracene dihydrodiol + NAD(+) in the intracellular. anthracene,NADH:oxygen oxidoreductase (1,2-hydroxylating) (EC 1.14.12.12), encoded by Pnap_2484 or Pnap_2485 or Pnap_2486 or Pnap_2489.
- H(+) + NADH(2-) + 4,5-Dihydroxypyrene <-> cis-4,5-Dihydroxy-4,5-dihydropyrene + NAD(+) in the intracellular. cis-4,5-Dihydroxy-4,5-dihydropyrene:NAD+ 4,5-oxidoreductase (EC 1.3.1.29), encoded by Pnap_2483.
- H(+) + NADH(2-) + benzo[a]pyrene + dioxygen <-> Benzo[a]pyrene-cis-9,10-dihydrodiol + NAD(+) in the intracellular. R09159 (EC 1.14.12.12), encoded by Pnap_2484 or Pnap_2485 or Pnap_2486 or Pnap_2489.
- H(+) + NADH(2-) + 9,10-Dihydroxybenzo[a]pyrene <-> Benzo[a]pyrene-cis-9,10-dihydrodiol + NAD(+) in the intracellular. R09183 (EC 1.3.1.29), encoded by Pnap_2483.
- H(+) + NADH(2-) + fluorene + dioxygen <-> 9H-fluoren-9-ol + H2O + NAD(+) in the intracellular. fluorene,NADH:oxygen oxidoreductase (EC 1.14.-.-, 1.14.12.-, 1.14.12.12), encoded by Pnap_2484 or Pnap_2485 or Pnap_2486 or Pnap_2489.
- (+)-(3S,4R)-3,4-dihydroxy-3,4-dihydrofluorene + 2 NAD(+) <-> 2 NADH(2-) + fluorene + dioxygen in the intracellular. R05423 (EC 1.14.-.-, 1.14.12.12), encoded by Pnap_2484 or Pnap_2485 or Pnap_2486 or Pnap_2489.
- 2 H(+) + dioxygen + acene + 2 e(-) <-> Anthracene-9,10-dihydrodiol in the intracellular. R07687 (EC 1.14.-.-), encoded by Pnap_4029.

Subsystem: Polycyclic aromatic hydrocarbon degradation